One subsystem of iCN718 strain model 470.2913, a genome-scale metabolic model of Acinetobacter baumannii strain 470.2913: 11 reactions and 14 genes.

reaction | equation | compartment | EC | gene rule | PMID
Succinyldiaminopimelate transaminase | 2-Oxoglutarate + N-Succinyl-LL-2,6-diaminoheptanedioate ⇌ L-Glutamate + N-Succinyl-2-L-amino-6-oxoheptanedioate | cytosol | 2.6.1.17 | ABAYE2181 | -
Succinyl-diaminopimelate desuccinylase | H2O + N-Succinyl-LL-2,6-diaminoheptanedioate → LL-2,6-Diaminoheptanedioate + Succinate | cytosol | 3.5.1.18 | ABAYE0676 | -
Diaminopimelate epimerase | LL-2,6-Diaminoheptanedioate ⇌ Meso-2,6-Diaminoheptanedioate | cytosol | 5.1.1.7 | ABAYE0861 | -
Diaminopimelate decarboxylase | Meso-2,6-Diaminoheptanedioate + H+ → CO2 + L-Lysine | cytosol | 4.1.1.20 | ABAYE0860 | -
Lysyl-tRNA synthetase | ATP C10H12N5O13P3 + L-Lysine + TRNA(Lys) → AMP C10H12N5O7P + L-Lysine-tRNA (Lys) + Diphosphate | cytosol | 6.1.1.6 | ABAYE0854 or ABAYE2794 | -
Dihydrodipicolinate synthase | L-Aspartate 4-semialdehyde + Pyruvate → 2,3-Dihydrodipicolinate + 2 H2O + H+ | cytosol | - | ABAYE0058 or ABAYE2388 or ABAYE2878 or ABAYE3671 | -
Dihydrodipicolinate reductase (NADH) reversible | 2,3-Dihydrodipicolinate + H+ + NADH → NAD+ + 2,3,4,5-Tetrahydrodipicolinate | cytosol | 1.3.1.26 | ABAYE0036 | -
Tetrahydrodipicolinate succinylase | H2O + Succinyl-CoA + 2,3,4,5-Tetrahydrodipicolinate → CoA + N-Succinyl-2-L-amino-6-oxoheptanedioate | cytosol | 2.3.1.117 | ABAYE0923 | -
Dihydrodipicolinate reductase (NADPH) | 2,3-Dihydrodipicolinate + H+ + NADPH → NADP+ + 2,3,4,5-Tetrahydrodipicolinate | cytosol | 1.3.1.26 | ABAYE0036 | -
Homoserine dehydrogenase  NADH   irreversible | L-Aspartate 4-semialdehyde + H+ + NADH ⇌ L-Homoserine + NAD+ | cytosol | 1.1.1.3 | ABAYE1937 or ABAYE3530 | -
Homoserine dehydrogenase (NADPH) | L-Homoserine + NADP+ ⇌ L-Aspartate 4-semialdehyde + H+ + NADPH | cytosol | 1.1.1.3 | ABAYE1937 or ABAYE3530 | -

Genes: ABAYE0058, ABAYE2388, ABAYE2878, ABAYE3671, ABAYE0036, ABAYE0923, ABAYE2181, ABAYE0676, ABAYE0861, ABAYE0860, ABAYE0854, ABAYE2794, ABAYE1937, ABAYE3530

Subsystem: Lysine biosynthesis